Achromobacter xylosoxidans GCA_013282255.1 (cristalzucsd/Achromobacter_xylosoxidans): Inorganic Ion Transport and Metabolism
Organism: Achromobacter xylosoxidans
78 reactions and 50 genes.
The model file names no subsystems; reactions are grouped by the subsystem or pathway that their identifiers have in BiGG, VMH, KEGG or MetaCyc, so a group may be only a fragment of its pathway.

- 2 O2 + Hydrogen sulfide -> 2 H+ + Sulfate in the cytoplasm. Hydrogen sulfide oxidation, no gene assigned.
- O2 [periplasm] <-> O2 [cytoplasm]. O2 transport via diffusion (periplasm), spontaneous (no gene).
- H+ [periplasm] + Enterochelin [periplasm] -> H+ [cytoplasm] + Enterochelin [extracellular]. Enterochelin transport (secretion periplasm), encoded by G_QKI76185__46__1 [QKI76185.1].
- Iron (Fe3+) + Enterochelin -> Fe-enterobactin in the extracellular. Enterobactin Fe(III) binding (spontaneous), spontaneous (no gene).
- Nitric oxide [periplasm] <-> Nitric oxide [cytoplasm]. NO transport (diffusion), spontaneous (no gene).
- Nitrous oxide [periplasm] <-> Nitrous oxide [cytoplasm]. Nitrious oxide transport (diffusion), spontaneous (no gene).
- Ferrichrome minus Fe(III) + Iron (Fe3+) -> Ferrichrome in the extracellular. Ferrichrome Fe(III)-loading reaction (spontaneous), spontaneous (no gene).
- Aerobactin minus Fe3 + Iron (Fe3+) -> Aerobactin in the extracellular. Aerobactin Fe-loading reaction (spontaneous), spontaneous (no gene).
- Iron (Fe3+) + Ferroxamine minus Fe(3) -> Generic ferrioxamine-Fe-III in the extracellular. Ferroxamine Fe3-loading reaction (spontaneous), spontaneous (no gene).
- Iron (Fe3+) + Fe(III)hydoxamate, unloaded -> Fe(III)hydroxamate in the extracellular. Fe(III) hydroxamate Fe-loading reaction (spontaneaous), spontaneous (no gene).
- Coprogen unloaded (no Fe(III)) + Iron (Fe3+) -> Coprogen in the extracellular. Coprogen Fe-loading reaction (spontaneaous), spontaneous (no gene).
- Ammonium [periplasm] <-> Ammonium [cytoplasm]. Ammonia reversible transport (periplasm), encoded by G_QKI77655__46__1 [QKI77655.1].
- Nitrate [periplasm] + Nitrite [cytoplasm] -> Nitrite [periplasm] + Nitrate [cytoplasm]. Nitrate transport in via nitrite antiport (periplasm), encoded by G_QKI79743__46__1 [QKI79743.1] or G_QKI78555__46__1 [QKI78555.1].
- ATP [cytoplasm] + Tungstate [periplasm] + H2O [cytoplasm] -> H+ [cytoplasm] + ADP [cytoplasm] + Phosphate [cytoplasm] + Tungstate [cytoplasm]. Tungstate transport via ABC system (periplasm) (EC 3.6.3.55), encoded by G_QKI74326__46__1 [QKI74326.1] and G_QKI74325__46__1 [QKI74325.1] and G_QKI74324__46__1 [QKI74324.1].
- ATP [cytoplasm] + Molybdate [periplasm] + H2O [cytoplasm] -> H+ [cytoplasm] + ADP [cytoplasm] + Phosphate [cytoplasm] + Molybdate [cytoplasm]. Molybdate transport via ABC system (periplasm) (EC 3.6.3.29), encoded by G_QKI74326__46__1 [QKI74326.1] and G_QKI74325__46__1 [QKI74325.1] and G_QKI74324__46__1 [QKI74324.1].
- ATP [cytoplasm] + Magnesium [periplasm] + H2O [cytoplasm] -> H+ [cytoplasm] + Magnesium [cytoplasm] + ADP [cytoplasm] + Phosphate [cytoplasm]. Magnesium (Mg+2) ABC transporter (ubtake, periplasm) (EC 3.6.3.2), encoded by G_QKI76699__46__1 [QKI76699.1].
- 2 H+ [cytoplasm] + Magnesium [periplasm] <-> 2 H+ [periplasm] + Magnesium [cytoplasm]. Magnesium (Mg+2) transport in/out via proton antiport (periplasm), no gene assigned.
- Sulfur dioxide [periplasm] <-> Sulfur dioxide [cytoplasm]. SO2 transport via diffusion (periplasm), spontaneous (no gene).
- H+ [periplasm] + Sulfate [periplasm] -> H+ [cytoplasm] + Sulfate [cytoplasm]. Sulfate transport in via proton symport (periplasm to cytoplasm), no gene assigned.
- Sodium [periplasm] + Calcium [cytoplasm] <-> Calcium [periplasm] + Sodium [cytoplasm]. Calcium / sodium antiporter (1:1), no gene assigned.
- Magnesium [periplasm] -> Magnesium [cytoplasm]. Magnesium (+2) transport in via diffusion, encoded by G_QKI76507__46__1 [QKI76507.1].
- H+ [cytoplasm] + 2 Chloride [periplasm] -> H+ [periplasm] + 2 Chloride [cytoplasm]. Chloride transport out via proton antiport (2:1) (periplasm), encoded by G_QKI75683__46__1 [QKI75683.1].
- 2 Citrate + Iron (Fe3+) -> Fe(III)dicitrate in the extracellular. Dicitrate Fe(III) binding (spontaneous), spontaneous (no gene).
- H+ [periplasm] + Phosphate [periplasm] -> H+ [cytoplasm] + Phosphate [cytoplasm]. Phosphate reversible transport via symport (periplasm), encoded by G_QKI74561__46__1 [QKI74561.1].
- Chloride [periplasm] -> Chloride [cytoplasm]. Chloride ion transport in via diffusion (periplasm), encoded by G_QKI75683__46__1 [QKI75683.1].
- Phosphate [cytoplasm] -> Phosphate [periplasm]. Phosphate export via facillated diffusion (periplasm), encoded by G_QKI77314__46__1 [QKI77314.1].
- ATP [cytoplasm] + H2O [cytoplasm] + Thiosulfate [periplasm] -> H+ [cytoplasm] + ADP [cytoplasm] + Phosphate [cytoplasm] + Thiosulfate [cytoplasm]. Thiosulfate transport via ABC system (periplasm) (EC 3.6.3.25), encoded by G_QKI77263__46__1 [QKI77263.1].
- ATP [cytoplasm] + H2O [cytoplasm] + Sulfate [periplasm] -> H+ [cytoplasm] + ADP [cytoplasm] + Phosphate [cytoplasm] + Sulfate [cytoplasm]. Sulfate transport via ABC system (periplasm) (EC 3.6.3.25), encoded by G_QKI77263__46__1 [QKI77263.1].
- Acetyl-CoA + Aminomethylphosphonate -> 2-N-acetamidomethylphosphonate + CoA in the cytoplasm. Aminoalkylphosphonate N-acetyltransferase, encoded by G_QKI78068__46__1 [QKI78068.1].
- 2 Fe(III)dicitrate + NADPH -> H+ + 2 Fe2+ + NADP+ + 4 Citrate in the cytoplasm. Ferric-dicitrate reductase via nadph, encoded by G_QKI75232__46__1 [QKI75232.1].
- H+ [periplasm] + Fe2+ [cytoplasm] -> Fe2+ [periplasm] + H+ [cytoplasm]. Iron (Fe+2) transport out via proton antiport (periplasm), encoded by G_QKI78651__46__1 [QKI78651.1].
- 4 Fe2+ + 4 H+ + O2 -> 2 H2O + 4 Iron (Fe3+) in the periplasm. Ferroxidase (EC 1.16.3.1), encoded by G_QKI75856__46__1 [QKI75856.1].
- ATP [cytoplasm] + H2O [cytoplasm] + Iron (Fe3+) [periplasm] -> H+ [cytoplasm] + ADP [cytoplasm] + Phosphate [cytoplasm] + Iron (Fe3+) [cytoplasm]. Iron (III) transport via ABC system (periplasm to cytoplasm) (EC 3.6.3.30), no gene assigned.
- Fe2+ [periplasm] + H+ [periplasm] -> H+ [cytoplasm] + Fe2+ [cytoplasm]. Iron (II) transport in via proton symport (periplasm), encoded by G_QKI79176__46__1 [QKI79176.1].
- Fe2+ [periplasm] -> Fe2+ [cytoplasm]. Iron (+2) transport in via permease (no H+), encoded by G_QKI74988__46__1 [QKI74988.1].
- ATP [cytoplasm] + H2O [cytoplasm] + Phosphate [periplasm] -> H+ [cytoplasm] + ADP [cytoplasm] + 2 Phosphate [cytoplasm]. Phosphate transport via ABC system (uptake, periplasm) (EC 3.6.3.27), encoded by G_QKI74446__46__1 [QKI74446.1] and G_QKI74448__46__1 [QKI74448.1] and G_QKI74447__46__1 [QKI74447.1] and G_QKI74445__46__1 [QKI74445.1].
- 2 H+ [periplasm] + Sodium [cytoplasm] -> 2 H+ [cytoplasm] + Sodium [periplasm]. Sodium proton antiporter (H:NA is 2) (periplasm), encoded by G_QKI75465__46__1 [QKI75465.1].
- ATP [cytoplasm] + Selenate [periplasm] + H2O [cytoplasm] -> H+ [cytoplasm] + ADP [cytoplasm] + Phosphate [cytoplasm] + Selenate [cytoplasm]. Selenatenate transport via ABC system (periplasm), encoded by G_QKI79729__46__1 [QKI79729.1] or G_QKI79728__46__1 [QKI79728.1].
- Hydrogen cyanide + Thiosulfate -> Thiocyanate + H+ + Sulfite in the periplasm. Cyanide sulfurtransferase (periplasmic) (EC 2.8.1.1), encoded by G_QKI77318__46__1 [QKI77318.1].
- ATP [cytoplasm] + H2O [cytoplasm] + Fe(III)hydroxamate [periplasm] -> H+ [cytoplasm] + ADP [cytoplasm] + Phosphate [cytoplasm] + Fe(III)hydroxamate [cytoplasm]. Ferric-dicitrate transport via ABC system (periplasm), encoded by G_QKI74675__46__1 [QKI74675.1] and G_QKI79732__46__1 [QKI79732.1].
- ATP [cytoplasm] + H2O [cytoplasm] + Fe(III)dicitrate [periplasm] -> H+ [cytoplasm] + ADP [cytoplasm] + Phosphate [cytoplasm] + Iron (Fe3+) [cytoplasm] + 2 Citrate [cytoplasm]. Iron transport from ferric-dicitrate via ABC system (periplasm), encoded by G_QKI79732__46__1 [QKI79732.1] and G_QKI74675__46__1 [QKI74675.1].
- H+ [periplasm] + Calcium [cytoplasm] -> Calcium [periplasm] + H+ [cytoplasm]. Calcium (Ca+2) transport out via proton antiport (periplasm), encoded by G_QKI73982__46__1 [QKI73982.1].
- H+ [periplasm] + Sodium [cytoplasm] -> H+ [cytoplasm] + Sodium [periplasm]. Sodium transport out via proton antiport (cytoplasm to periplasm), encoded by G_QKI73982__46__1 [QKI73982.1].
- H+ [extracellular] + Silver [cytoplasm] -> Silver [extracellular] + H+ [cytoplasm]. Silver transport out via proton antiport, encoded by G_QKI75517__46__1 [QKI75517.1] and G_QKI75980__46__1 [QKI75980.1] and G_QKI77006__46__1 [QKI77006.1].
- O2 + Reduced FMN + Methanesulfonate -> H+ + Formaldehyde + Sulfite + H2O + FMN in the cytoplasm. FMNH2-dependent monooxygenase (methanesulfonate) (EC 1.14.14.34, 1.14.14.5), encoded by G_QKI76024__46__1 [QKI76024.1].
- O2 + Sulfoacetate + Reduced FMN -> H+ + Sulfite + Glyoxylate + H2O + FMN in the cytoplasm. FMNH2-dependent monooxygenase (sulfoacetate), encoded by G_QKI76024__46__1 [QKI76024.1].
- O2 + Butanesulfonate + Reduced FMN -> Butanal + H+ + Sulfite + H2O + FMN in the cytoplasm. FMNH2-dependent monooxygenase (butanesulfonate) (EC 1.14.14.5), encoded by G_QKI76024__46__1 [QKI76024.1].
- O2 + Reduced FMN + Ethanesulfonate -> H+ + Sulfite + H2O + FMN + Acetaldehyde in the cytoplasm. FMNH2-dependent monooxygenase (ethanesulfonate), encoded by G_QKI76024__46__1 [QKI76024.1].
- O2 + Isethionic acid + Reduced FMN -> H+ + Sulfite + H2O + FMN + Glycolaldehyde in the cytoplasm. FMNH2-dependent monooxygenase (EC 1.14.14.5), encoded by G_QKI76024__46__1 [QKI76024.1].
- ATP [cytoplasm] + H2O [cytoplasm] + Fe-enterobactin [periplasm] -> H+ [cytoplasm] + ADP [cytoplasm] + Phosphate [cytoplasm] + Fe-enterobactin [cytoplasm]. Fe-enterobactin transport via ABC system (periplasm) (EC 3.6.3.34), encoded by (G_QKI74675__46__1 [QKI74675.1] and G_QKI79732__46__1 [QKI79732.1] and G_QKI78482__46__1 [QKI78482.1]) or G_QKI78481__46__1 [QKI78481.1].
- NADPH + 2 Fe-enterobactin -> H+ + 2 Fe2+ + NADP+ + 2 Enterochelin in the cytoplasm. Fe-enterobactin reduction via nadph, encoded by G_QKI75232__46__1 [QKI75232.1].
- H+ [periplasm] + Mercury charged 2 [cytoplasm] -> H+ [cytoplasm] + Mercury charged 2 [periplasm]. Mercury (Hg+2) transport out via proton antiport (periplasm), encoded by G_QKI78651__46__1 [QKI78651.1].
- Mercury charged 2 [cytoplasm] + ATP [cytoplasm] + H2O [cytoplasm] -> H+ [cytoplasm] + ADP [cytoplasm] + Phosphate [cytoplasm] + Mercury charged 2 [periplasm]. Mercury (Hg+2) ABC transporter (periplasm), encoded by G_QKI78165__46__1 [QKI78165.1].
- ATP [cytoplasm] + H2O [cytoplasm] + Cu+ [cytoplasm] -> H+ [cytoplasm] + ADP [cytoplasm] + Phosphate [cytoplasm] + Cu+ [periplasm]. Copper (Cu +1) ABC transporter (periplasm) (EC 3.6.3.54), encoded by G_QKI78165__46__1 [QKI78165.1].
- ATP [cytoplasm] + Ferrichrome [periplasm] + H2O [cytoplasm] -> H+ [cytoplasm] + ADP [cytoplasm] + Phosphate [cytoplasm] + Ferrichrome [cytoplasm]. Ferrichrome transport via ABC system (periplasm) (EC 3.6.3.34), encoded by G_QKI74675__46__1 [QKI74675.1] and G_QKI79732__46__1 [QKI79732.1] and G_QKI78482__46__1 [QKI78482.1].
- ATP [cytoplasm] + H2O [cytoplasm] + 2-3-dihydroxybenzoylserine trimer-Fe-III [periplasm] -> H+ [cytoplasm] + ADP [cytoplasm] + Phosphate [cytoplasm] + 2-3-dihydroxybenzoylserine trimer-Fe-III [cytoplasm]. 23dhbsz3 Fe III transport via ABC system periplasm, encoded by G_QKI74675__46__1 [QKI74675.1] and G_QKI79732__46__1 [QKI79732.1] and G_QKI78482__46__1 [QKI78482.1] and G_QKI78481__46__1 [QKI78481.1].
- NADPH + 2 2-3-dihydroxybenzoylserine trimer-Fe-III -> 3 H+ + 2 Fe2+ + NADP+ + 2 2-3-dihydroxybenzoylserine trimer in the cytoplasm. Fe(III)-(2,3-dihydroxybenzoylserine)3 reductase via NADPH, encoded by G_QKI75232__46__1 [QKI75232.1].
- H+ [periplasm] + Potassium [periplasm] -> H+ [cytoplasm] + Potassium [cytoplasm]. Potassium transport in via proton symport (periplasm), encoded by G_QKI75364__46__1 [QKI75364.1] or G_QKI75365__46__1 [QKI75365.1].
- H+ [periplasm] + Potassium [cytoplasm] -> H+ [cytoplasm] + Potassium [periplasm]. Potassium transport out via proton antiport (periplasm), encoded by G_QKI73982__46__1 [QKI73982.1].
- ATP [cytoplasm] + H2O [cytoplasm] + Potassium [periplasm] -> H+ [cytoplasm] + ADP [cytoplasm] + Phosphate [cytoplasm] + Potassium [cytoplasm]. Potassium ABC transporter (periplasm) (EC 3.6.3.10, 3.6.3.12), encoded by G_QKI76882__46__1 [QKI76882.1] and G_QKI76883__46__1 [QKI76883.1] and (G_QKI76884__46__1 [QKI76884.1] or G_QKI76884__46__1 [QKI76884.1]).
- ATP [cytoplasm] + Nickel [periplasm] + H2O [cytoplasm] -> H+ [cytoplasm] + Nickel [cytoplasm] + ADP [cytoplasm] + Phosphate [cytoplasm]. Nickel transport via ABC system (uptake, periplasm) (EC 3.6.3.24), encoded by G_QKI76699__46__1 [QKI76699.1].
- Nickel [cytoplasm] + ATP [cytoplasm] + H2O [cytoplasm] -> H+ [cytoplasm] + ADP [cytoplasm] + Phosphate [cytoplasm] + Nickel [periplasm]. Nickle (Ni+2) ABC transporter (periplasm) (EC 3.6.3.24), encoded by G_QKI78165__46__1 [QKI78165.1].
- Nickel [periplasm] -> Nickel [cytoplasm]. Nickel (+2) transport in via permease (no H+), encoded by G_QKI74083__46__1 [QKI74083.1].
- Nickel [cytoplasm] + H+ [periplasm] -> H+ [cytoplasm] + Nickel [periplasm]. Nickle (Ni+2) transport out via proton antiport (periplasm), encoded by G_QKI78651__46__1 [QKI78651.1] or G_QKI77229__46__1 [QKI77229.1].
- ATP [cytoplasm] + Copper [cytoplasm] + H2O [cytoplasm] -> Copper [periplasm] + H+ [cytoplasm] + ADP [cytoplasm] + Phosphate [cytoplasm]. Copper (Cu+2) ABC transporter (periplasm) (EC 3.6.3.4), encoded by G_QKI78165__46__1 [QKI78165.1] or G_QKI77898__46__1 [QKI77898.1] or G_QKI74152__46__1 [QKI74152.1] or G_QKI74299__46__1 [QKI74299.1].
- Copper [periplasm] -> Copper [cytoplasm]. Copper transport in via permease (no H+), encoded by G_QKI74988__46__1 [QKI74988.1].
- Cadmium [cytoplasm] + ATP [cytoplasm] + H2O [cytoplasm] -> H+ [cytoplasm] + Cadmium [periplasm] + ADP [cytoplasm] + Phosphate [cytoplasm]. Cadmium (Cd+2) ABC transporter (periplasm) (EC 3.6.3.46, 3.6.3.3), encoded by G_QKI77898__46__1 [QKI77898.1] or G_QKI78165__46__1 [QKI78165.1].
- Cadmium [periplasm] -> Cadmium [cytoplasm]. Cadmium (+2) transport in via permease (no H+), encoded by G_QKI74988__46__1 [QKI74988.1].
- Cadmium [cytoplasm] + H+ [periplasm] -> H+ [cytoplasm] + Cadmium [periplasm]. Cadmium (Cd+2) transport out via proton antiport (periplasm), encoded by G_QKI77229__46__1 [QKI77229.1].
- Zinc [periplasm] -> Zinc [cytoplasm]. Zinc transport in via permease (no H+), encoded by G_QKI74988__46__1 [QKI74988.1].
- H+ [periplasm] + Zinc [cytoplasm] -> H+ [cytoplasm] + Zinc [periplasm]. Zinc (Zn+2) transport out via proton antiport (periplasm), encoded by G_QKI77229__46__1 [QKI77229.1].
- Zinc [periplasm] + ATP [cytoplasm] + H2O [cytoplasm] -> H+ [cytoplasm] + ADP [cytoplasm] + Phosphate [cytoplasm] + Zinc [cytoplasm]. Zinc (Zn+2) transport via ABC system (periplasm) (EC 3.6.3.5), encoded by G_QKI75510__46__1 [QKI75510.1] and G_QKI75509__46__1 [QKI75509.1] and G_QKI75511__46__1 [QKI75511.1].
- Zinc [cytoplasm] + ATP [cytoplasm] + H2O [cytoplasm] -> H+ [cytoplasm] + ADP [cytoplasm] + Phosphate [cytoplasm] + Zinc [periplasm]. Zinc (Zn+2) ABC transporter, efflux (periplasm) (EC 3.6.3.5), encoded by G_QKI78165__46__1 [QKI78165.1].
- Co2+ [periplasm] -> Co2+ [cytoplasm]. Cobalt transport in via permease (no H+), encoded by G_QKI74083__46__1 [QKI74083.1].
- H+ [periplasm] + Co2+ [cytoplasm] -> H+ [cytoplasm] + Co2+ [periplasm]. Cobalt (Co+2) transport out via proton antiport (periplasm), encoded by G_QKI77229__46__1 [QKI77229.1].
- ATP [cytoplasm] + Co2+ [cytoplasm] + H2O [cytoplasm] -> H+ [cytoplasm] + ADP [cytoplasm] + Phosphate [cytoplasm] + Co2+ [periplasm]. Cobalt (Co+2) ABC transporter (periplasm), encoded by G_QKI78165__46__1 [QKI78165.1].
- Manganese [periplasm] -> Manganese [cytoplasm]. Manganese transport in via permease (no H+), encoded by G_QKI74988__46__1 [QKI74988.1].
- Manganese [cytoplasm] + H+ [periplasm] -> H+ [cytoplasm] + Manganese [periplasm]. Manganese (Mn+2) transport out via proton antiport (periplasm), encoded by G_QKI77229__46__1 [QKI77229.1].

Genes: G_QKI75364__46__1, G_QKI75365__46__1, G_QKI76185__46__1, G_QKI75856__46__1, G_QKI79176__46__1, G_QKI77655__46__1, G_QKI79743__46__1, G_QKI78555__46__1, G_QKI74326__46__1, G_QKI74325__46__1, G_QKI74324__46__1, G_QKI76699__46__1, G_QKI78165__46__1, G_QKI77898__46__1, G_QKI74152__46__1, G_QKI74299__46__1, G_QKI73982__46__1, G_QKI74988__46__1, G_QKI74083__46__1, G_QKI76507__46__1, G_QKI75683__46__1, G_QKI74561__46__1, G_QKI77314__46__1, G_QKI77263__46__1, G_QKI78068__46__1, G_QKI75232__46__1, G_QKI74446__46__1, G_QKI74448__46__1, G_QKI74447__46__1, G_QKI74445__46__1, G_QKI76882__46__1, G_QKI76883__46__1, G_QKI76884__46__1, G_QKI75465__46__1, G_QKI79729__46__1, G_QKI79728__46__1, G_QKI77318__46__1, G_QKI74675__46__1, G_QKI79732__46__1, G_QKI77229__46__1, G_QKI75510__46__1, G_QKI75509__46__1, G_QKI75511__46__1, G_QKI75517__46__1, G_QKI75980__46__1, G_QKI77006__46__1, G_QKI76024__46__1, G_QKI78482__46__1, G_QKI78481__46__1, G_QKI78651__46__1